# Folate biosynthesis - Escherichia coli W
KEGG pathway ell00790
Organism: Escherichia coli W (Prokaryotes > Bacteria > Enterobacteria > Escherichia)
Genes are placed on KEGG's reference pathway by orthology. The organism may not use every step.
Class: Metabolism > Metabolism of cofactors and vitamins

## Tetrahydrofolate biosynthesis, GTP => THF (module M00126, complete in this genome)
1) GTP => Formamidopyrimidine nucleoside triphosphate. GTP + H2O <=> Formamidopyrimidine nucleoside triphosphate (R00428, EC 3.5.4.16). Catalysed by GTP cyclohydrolase IA: folE (WFL_11515).
2) Formamidopyrimidine nucleoside triphosphate => 2,5-Diaminopyrimidine nucleoside triphosphate. Formamidopyrimidine nucleoside triphosphate + H2O <=> 2,5-Diaminopyrimidine nucleoside triphosphate + Formate (R05046, EC 3.5.4.16). Catalysed by GTP cyclohydrolase IA: folE.
3) 2,5-Diaminopyrimidine nucleoside triphosphate <=> 2,5-Diamino-6-(5'-triphosphoryl-3',4'-trihydroxy-2'-oxopentyl)-amino-4-oxopyrimidine (R05048, EC 3.5.4.16). Catalysed by GTP cyclohydrolase IA: folE.
4) 2,5-Diamino-6-(5'-triphosphoryl-3',4'-trihydroxy-2'-oxopentyl)-amino-4-oxopyrimidine => 7,8-Dihydroneopterin 3'-triphosphate. 7,8-Dihydroneopterin 3'-triphosphate + H2O <=> 2,5-Diamino-6-(5'-triphosphoryl-3',4'-trihydroxy-2'-oxopentyl)-amino-4-oxopyrimidine (R04639, EC 3.5.4.16). Catalysed by GTP cyclohydrolase IA: folE.
5) 7,8-Dihydroneopterin 3'-triphosphate => Dihydroneopterin phosphate. 7,8-Dihydroneopterin 3'-triphosphate + H2O <=> Dihydroneopterin phosphate + Diphosphate (R04638, EC 3.6.1.67). Catalysed by dihydroneopterin triphosphate diphosphatase: nudB (WFL_10015).
6) Dihydroneopterin phosphate => 7,8-Dihydroneopterin. Reaction R04621. No gene is listed for this step.
Alternative to steps 5-6: 7,8-Dihydroneopterin 3'-triphosphate => 7,8-Dihydroneopterin. 7,8-Dihydroneopterin 3'-triphosphate + 3 H2O <=> 7,8-Dihydroneopterin + 3 Orthophosphate (R04620, EC 3.1.3.1). Catalysed by alkaline phosphatase: phoA (WFL_02235).
7) 7,8-Dihydroneopterin => 6-(Hydroxymethyl)-7,8-dihydropterin. 7,8-Dihydroneopterin <=> Glycolaldehyde + 6-(Hydroxymethyl)-7,8-dihydropterin (R03504, EC 4.1.2.25). Catalysed by 7,8-dihydroneopterin aldolase/epimerase/oxygenase: folB (WFL_16245).
8) 6-(Hydroxymethyl)-7,8-dihydropterin => 6-Hydroxymethyl-7,8-dihydropterin diphosphate. ATP + 6-(Hydroxymethyl)-7,8-dihydropterin <=> AMP + 6-Hydroxymethyl-7,8-dihydropterin diphosphate (R03503, EC 2.7.6.3). Catalysed by 2-amino-4-hydroxy-6-hydroxymethyldihydropteridine diphosphokinase: folK (WFL_00685).
9) From the product of step 7: 6-(Hydroxymethyl)-7,8-dihydropterin => Dihydropteroate. 6-(Hydroxymethyl)-7,8-dihydropterin + 4-Aminobenzoate <=> Dihydropteroate + H2O (R03066, EC 2.5.1.15). Catalysed by dihydropteroate synthase: folP (WFL_16870).
10) From the product of step 8: 6-Hydroxymethyl-7,8-dihydropterin diphosphate => Dihydropteroate. 6-Hydroxymethyl-7,8-dihydropterin diphosphate + 4-Aminobenzoate <=> Diphosphate + Dihydropteroate (R03067, EC 2.5.1.15). Catalysed by dihydropteroate synthase: folP.
11) Dihydropteroate => Dihydrofolate. ATP + Dihydropteroate + L-Glutamate <=> ADP + Orthophosphate + Dihydrofolate (R02237, EC 6.3.2.12, 6.3.2.17). Catalysed by dihydrofolate synthase / folylpolyglutamate synthase: folC (WFL_12260).
12) Dihydrofolate <=> Tetrahydrofolate. Tetrahydrofolate + NAD+ <=> Dihydrofolate + NADH + H+ (R00936, EC 1.5.1.3). Catalysed by dihydrofolate reductase: folA (WFL_00240); dihydromonapterin reductase / dihydrofolate reductase: folM (WFL_08675). Alternatively: Tetrahydrofolate + NADP+ <=> Dihydrofolate + NADPH + H+ (R00939, EC 1.5.1.3). Catalysed by dihydrofolate reductase: folA; dihydromonapterin reductase / dihydrofolate reductase: folM.

## PreQ1 biosynthesis, GTP => 7-Aminomethyl-7-deazaguanine (module M00988, complete in this genome)
1) GTP => Formamidopyrimidine nucleoside triphosphate. Reaction R00428 (folE), as in step 1 of module M00126.
2) Formamidopyrimidine nucleoside triphosphate => 2,5-Diaminopyrimidine nucleoside triphosphate. Reaction R05046 (folE), as in step 2 of module M00126.
3) 2,5-Diaminopyrimidine nucleoside triphosphate => 2,5-Diamino-6-(5'-triphosphoryl-3',4'-trihydroxy-2'-oxopentyl)-amino-4-oxopyrimidine. Reaction R05048 (folE), as in step 3 of module M00126.
4) 2,5-Diamino-6-(5'-triphosphoryl-3',4'-trihydroxy-2'-oxopentyl)-amino-4-oxopyrimidine => 7,8-Dihydroneopterin 3'-triphosphate. Reaction R04639 (folE), as in step 4 of module M00126.
5) 7,8-Dihydroneopterin 3'-triphosphate => 6-Carboxy-5,6,7,8-tetrahydropterin. 7,8-Dihydroneopterin 3'-triphosphate + H2O <=> 6-Carboxy-5,6,7,8-tetrahydropterin + Acetaldehyde + Triphosphate (R09959, EC 4.1.2.50). Catalysed by 6-pyruvoyltetrahydropterin/6-carboxytetrahydropterin synthase: sscR (WFL_14515).
6) 6-Carboxy-5,6,7,8-tetrahydropterin => 7-Carboxy-7-carbaguanine. 6-Carboxy-5,6,7,8-tetrahydropterin <=> 7-Carboxy-7-carbaguanine + Ammonia (R10002, EC 4.3.99.3). Catalysed by 7-carboxy-7-deazaguanine synthase: WFL_14570.
7) 7-Carboxy-7-carbaguanine => 7-Cyano-7-carbaguanine. 2 ATP + Ammonia + 7-Carboxy-7-carbaguanine <=> 2 AMP + 2 Diphosphate + 7-Cyano-7-carbaguanine (R09978, EC 6.3.4.20). Catalysed by 7-cyano-7-deazaguanine synthase: queC (WFL_02565).
8) 7-Cyano-7-carbaguanine => 7-Aminomethyl-7-carbaguanine. 7-Aminomethyl-7-carbaguanine + 2 NADP+ <=> 7-Cyano-7-carbaguanine + 2 NADPH + 2 H+ (R07605, EC 1.7.1.13). Catalysed by 7-cyano-7-deazaguanine reductase: queF (WFL_14675).

## Molybdenum cofactor biosynthesis, GTP => molybdenum cofactor (module M00880, complete in this genome)
1) GTP => (8S)-3',8-Cyclo-7,8-dihydroguanosine 5'-triphosphate. GTP + S-Adenosyl-L-methionine + Reduced acceptor <=> (8S)-3',8-Cyclo-7,8-dihydroguanosine 5'-triphosphate + 5'-Deoxyadenosine + L-Methionine + Acceptor (R09394, EC 4.1.99.22). Catalysed by GTP 3',8-cyclase: moaA (WFL_04060).
2) (8S)-3',8-Cyclo-7,8-dihydroguanosine 5'-triphosphate => Precursor Z. (8S)-3',8-Cyclo-7,8-dihydroguanosine 5'-triphosphate + H2O <=> Precursor Z + Diphosphate (R11372, EC 4.6.1.17). Catalysed by cyclic pyranopterin monophosphate synthase: moaC (WFL_04070).
3) Precursor Z => Molybdopterin. Precursor Z + 2 Thiocarboxy-[sulfur-carrier protein] <=> Molybdopterin + 2 Sulfur-carrier protein (R09395, EC 2.8.1.12). Catalysed by molybdopterin synthase catalytic subunit: moaE (WFL_04080).
4) Molybdopterin => Adenylated molybdopterin. ATP + Molybdopterin <=> Diphosphate + Adenylated molybdopterin (R09726, EC 2.7.7.75). Catalysed by molybdopterin adenylyltransferase: moaB (WFL_04065); molybdopterin adenylyltransferase: mogA (WFL_00050).
5) Adenylated molybdopterin => Molybdoenzyme molybdenum cofactor. Adenylated molybdopterin + Molybdate <=> Molybdoenzyme molybdenum cofactor + AMP + H2O (R09735, EC 2.10.1.1). Catalysed by molybdopterin molybdotransferase: moeA (WFL_04305).

## Further reactions
GTP => 2,5-Diamino-6-(5-phospho-D-ribosylamino)pyrimidin-4(3H)-one. GTP + 4 H2O <=> Formate + 2,5-Diamino-6-(5-phospho-D-ribosylamino)pyrimidin-4(3H)-one + 2 Orthophosphate (R00425, EC 3.5.4.25). Catalysed by GTP cyclohydrolase II: ribA (WFL_06680).
7,8-Dihydroneopterin 3'-triphosphate => 6-Pyruvoyltetrahydropterin. 7,8-Dihydroneopterin 3'-triphosphate <=> 6-Pyruvoyltetrahydropterin + Triphosphate (R04286, EC 4.2.3.12). Catalysed by 6-pyruvoyltetrahydropterin/6-carboxytetrahydropterin synthase: sscR.
7,8-Dihydroneopterin 3'-triphosphate <=> 7,8-Dihydromonapterin 3'-triphosphate (R11082, EC 5.1.99.7). Catalysed by D-erythro-7,8-dihydroneopterin triphosphate epimerase: folX (WFL_12200).
7,8-Dihydroneopterin => 7,8-Dihydroxanthopterin. 7,8-Dihydroneopterin + Oxygen <=> 7,8-Dihydroxanthopterin + Formate + Glycolaldehyde (R11037, EC 1.13.11.81). Catalysed by 7,8-dihydroneopterin aldolase/epimerase/oxygenase: folB.
7,8-Dihydroneopterin <=> 7,8-Dihydromonapterin (R11073, EC 5.1.99.8). Catalysed by 7,8-dihydroneopterin aldolase/epimerase/oxygenase: folB.
7,8-Dihydromonapterin => 5,6,7,8-Tetrahydromonapterin. 5,6,7,8-Tetrahydromonapterin + NADP+ <=> 7,8-Dihydromonapterin + NADPH + H+ (R11019, EC 1.5.1.50). Catalysed by dihydromonapterin reductase / dihydrofolate reductase: folM.
Dihydrofolate <=> Folate. Dihydrofolate + NAD+ <=> Folate + NADH + H+ (R02235, EC 1.5.1.3). Catalysed by dihydrofolate reductase: folA.
Folate => Tetrahydrofolate. Tetrahydrofolate + 2 NAD+ <=> Folate + 2 NADH + 2 H+ (R00937, EC 1.5.1.3). Catalysed by dihydrofolate reductase: folA.
Tetrahydrofolate <=> THF-L-glutamate. ATP + Tetrahydrofolate + L-Glutamate <=> ADP + Orthophosphate + THF-L-glutamate (R00942, EC 6.3.2.17). Catalysed by dihydrofolate synthase / folylpolyglutamate synthase: folC.
Folate => Tetrahydrofolate. Tetrahydrofolate + 2 NADP+ <=> Folate + 2 NADPH + 2 H+ (R00940, EC 1.5.1.3). Catalysed by dihydrofolate reductase: folA.
Dihydrofolate <=> Folate. Dihydrofolate + NADP+ <=> Folate + NADPH + H+ (R02236, EC 1.5.1.3). Catalysed by dihydrofolate reductase: folA.
7,8-Dihydrobiopterin => Tetrahydrobiopterin. Tetrahydrobiopterin + NADP+ <=> 7,8-Dihydrobiopterin + NADPH + H+ (R11765, EC 1.5.1.3). Catalysed by dihydrofolate reductase: folA.
Molybdoenzyme molybdenum cofactor => Guanylyl molybdenum cofactor. Molybdoenzyme molybdenum cofactor + GTP <=> Guanylyl molybdenum cofactor + Diphosphate (R11581, EC 2.7.7.77). Catalysed by molybdenum cofactor guanylyltransferase: mobA (WFL_20260).
Molybdoenzyme molybdenum cofactor => Cytidylyl molybdenum cofactor. Molybdoenzyme molybdenum cofactor + CTP <=> Cytidylyl molybdenum cofactor + Diphosphate (R11582, EC 2.7.7.76). Catalysed by molybdenum cofactor cytidylyltransferase: mocA (WFL_15285).
Chorismate => 4-Amino-4-deoxychorismate. Chorismate + L-Glutamine <=> 4-Amino-4-deoxychorismate + L-Glutamate (R01716, EC 2.6.1.85). Catalysed by para-aminobenzoate synthetase component II: pabA (WFL_17660); para-aminobenzoate synthetase component I: pabB (WFL_09735).
4-Amino-4-deoxychorismate => 4-Aminobenzoate. 4-Amino-4-deoxychorismate <=> 4-Aminobenzoate + Pyruvate (R05553, EC 4.1.3.38). Catalysed by 4-amino-4-deoxychorismate lyase: pabC (WFL_05880).
THF-polyglutamate <=> THF-polyglutamate. ATP + THF-polyglutamate(n) + L-Glutamate <=> ADP + Orthophosphate + THF-polyglutamate(n+1) (R04241, EC 6.3.2.17). Catalysed by dihydrofolate synthase / folylpolyglutamate synthase: folC.

## Modules complete in this genome
Tetrahydrofolate biosynthesis, GTP => THF (M00126)
Molybdenum cofactor biosynthesis, GTP => molybdenum cofactor (M00880)
PreQ1 biosynthesis, GTP => 7-Aminomethyl-7-deazaguanine (M00988)
